Tyrosine metabolism in an organism or community that the file does not name
Subsystem of bin38_SPAdes_re-assembly_contigs.fa_assembly.RAST.mdl (vicru93/Community-scale-metabolic-modelling-in-AD), a genome-scale metabolic model of an organism or community that the file does not name. It holds 4 reactions and 2 genes.
The model file names no subsystems; reactions are grouped by the subsystem or pathway that their identifiers have in BiGG, VMH, KEGG or MetaCyc, so a group may be only a fragment of its pathway.

reaction | equation | compartment | EC | gene rule | PMID
3-Hydroxyphenylacetate,NADH:oxygen oxidoreductase (3-hydroxylating) | NADH + O2 + H+ + 3-Hydroxyphenylacetate => H2O + NAD + Homoprotocatechuate | cytosol | 1.14.13.3, 1.14.14.9 | bin38_SPAdes_re-assembly_contigs.fa_assembly.RAST.CDS.1810 | -
4-hydroxyphenylacetate,NADH:oxygen oxidoreductase (3-hydroxylating) | NADH + O2 + H+ + 4-Hydroxyphenylacetate => H2O + NAD + Homoprotocatechuate | cytosol | 1.14.13.3, 1.14.14.9 | bin38_SPAdes_re-assembly_contigs.fa_assembly.RAST.CDS.1810 | -
5-Oxopent-3-ene-1,2,5-tricarboxylate carboxy-lyase | H+ + 5-Carboxy-2-oxohept-3-enedioate => CO2 + 2-Hydroxyhepta-2,4-dienedioate | cytosol | 4.1.1.68 | bin38_SPAdes_re-assembly_contigs.fa_assembly.RAST.CDS.5 | -
rxn02885 | 2-Hydroxyhepta-2,4-dienedioate => 2-Oxohept-3-enedioate | cytosol | 5.3.3.- | bin38_SPAdes_re-assembly_contigs.fa_assembly.RAST.CDS.5 | -

Genes: bin38_SPAdes_re-assembly_contigs.fa_assembly.RAST.CDS.5, bin38_SPAdes_re-assembly_contigs.fa_assembly.RAST.CDS.1810